Path2Models BMID000000141195: Purine metabolism
Organism: Borrelia bissettii (strain DN127)
35 reactions and 27 genes.
The model assigns no subsystems; reactions are grouped by the KEGG pathway of their KEGG reaction, so a group may be only a fragment of its pathway. Arrows are two-way because the pipeline did not curate directions.

1. ATP:pyruvate 2-O-phosphotransferase (MNXR4545_i), EC 2.7.1.40
   pyruvate + ATP <=> H(+) + ADP + phosphoenolpyruvate  (intracellular)
   Genes: BbiDN127_0345 or BbiDN127_0469

2. GTP:pyruvate 2-O-phosphotransferase (MNXR59149_i), EC 2.7.1.40
   H(+) + pyruvate + GTP <=> H(+) + GDP(2-) + phosphoenolpyruvate  (intracellular)
   Genes: BbiDN127_0345 or BbiDN127_0469

3. polyribonucleotide:phosphate guanylyltransferase (MNXR59154_i), EC 2.7.7.8
   A 3'-phosphopolynucleotide + phosphate <=> GDP(2-) + A 3'-phosphopolynucleotide  (intracellular)
   Genes: BbiDN127_0821

4. polyribonucleotide:phosphate adenylyltransferase (MNXR59152_i), EC 2.7.7.8
   A 3'-phosphopolynucleotide + phosphate <=> A 3'-phosphopolynucleotide + ADP  (intracellular)
   Genes: BbiDN127_0821

5. ATP:polynucleotide adenylyltransferase (MNXR59150_i), EC 2.7.7.19, 2.7.7.48, 2.7.7.6
   ATP + A 3'-phosphopolynucleotide <=> diphosphate(3-) + A 3'-phosphopolynucleotide  (intracellular)
   Genes: BbiDN127_0384 or BbiDN127_0385 or BbiDN127_0507

6. GTP:RNA guanylyltransferase (DNA-directed) (MNXR59156_i), EC 2.7.7.48, 2.7.7.6
   A 3'-phosphopolynucleotide + GTP <=> diphosphate(3-) + A 3'-phosphopolynucleotide  (intracellular)
   Genes: BbiDN127_0384 or BbiDN127_0385 or BbiDN127_0507

7. ATP diphosphate-lyase (cyclizing; 3',5'-cyclic-AMP-forming) (MNXR485_i), EC 4.6.1.1
   ATP <=> diphosphate(3-) + 3',5'-cyclic AMP(1-)  (intracellular)
   Genes: BbiDN127_0735

8. Deoxyadenosine 5'-triphosphate:DNA deoxynucleotidyltransferase (DNA-directed) (MNXR14582_i), EC 2.7.7.7
   diphosphate(3-) + DNA <=> dATP + DNA  (intracellular)
   Genes: BbiDN127_0440 or BbiDN127_0457 or BbiDN127_0467 or BbiDN127_0550 or BbiDN127_0582 or BbiDN127_0779

9. ATP:dADP phosphotransferase (MNXR55765_i), EC 2.7.4.6
   ATP + dADP <=> dATP + ADP  (intracellular)
   Genes: BbiDN127_0469 or BbiDN127_0345

10. dATP:pyruvate 2-O-phosphotransferase (MNXR59224_i), EC 2.7.1.40
   pyruvate + dATP <=> H(+) + dADP + phosphoenolpyruvate  (intracellular)
   Genes: BbiDN127_0345 or BbiDN127_0469

11. ATP:dAMP phosphotransferase (MNXR55198_i), EC 2.7.4.11, 2.7.4.3
   dADP + ADP <=> ATP + dAMP  (intracellular)
   Genes: BbiDN127_0413

12. dGTP:pyruvate 2-O-phosphotransferase (MNXR59293_i), EC 2.7.1.40
   pyruvate + dGTP(3-) <=> H(+) + dGDP + phosphoenolpyruvate  (intracellular)
   Genes: BbiDN127_0345 or BbiDN127_0469

13. ATP:dGDP phosphotransferase (MNXR55762_i), EC 2.7.4.6
   H(+) + ATP + dGDP <=> dGTP(3-) + ADP  (intracellular)
   Genes: BbiDN127_0469 or BbiDN127_0345

14. Deoxyguanosine 5'-triphosphate:DNA deoxynucleotidyltransferase (DNA-directed) (MNXR14583_i), EC 2.7.7.7
   diphosphate(3-) + DNA <=> dGTP(3-) + DNA  (intracellular)
   Genes: BbiDN127_0440 or BbiDN127_0457 or BbiDN127_0467 or BbiDN127_0550 or BbiDN127_0582 or BbiDN127_0779

15. 2'-Deoxyguanosine 5'-triphosphate diphosphohydrolase (MNXR3894_i), EC 3.5.4.25, 3.6.1.-, 3.6.1.19, 3.6.1.23, 3.6.1.55, 3.6.1.56
   H2O + dGTP(3-) <=> H(+) + diphosphate(3-) + dGMP(2-)  (intracellular)
   Genes: BbiDN127_0245

16. AMP:diphosphate phospho-D-ribosyltransferase (MNXR54984_i), EC 2.4.2.7, 2.4.2.8
   adenine + 5-phosphoribosyl diphosphate <=> diphosphate(3-) + AMP  (intracellular)
   Genes: BbiDN127_0792

17. Xanthosine-5'-phosphate:ammonia ligase (AMP-forming) (MNXR2788_i), EC 6.3.4.1, 6.3.5.2
   2 H(+) + diphosphate(3-) + GMP(3-) + AMP <=> NH4(+) + 5'-xanthylate(2-) + ATP  (intracellular)
   Genes: BbiDN127_B0018

18. Adenine aminohydrolase (MNXR473_i), EC 3.5.4.2
   H(+) + adenine + H2O <=> NH4(+) + hypoxanthine  (intracellular)
   Genes: BbiDN127_AA0020

19. IMP:NAD+ oxidoreductase (MNXR3100_i), EC 1.1.1.205
   H(+) + NADH(2-) + 5'-xanthylate(2-) <=> IMP(2-) + H2O + NAD(+)  (intracellular)
   Genes: BbiDN127_B0017

20. Inosine 5'-triphosphate pyrophosphohydrolase (MNXR3904_i), EC 3.6.1.-, 3.6.1.19, 3.6.1.8
   H2O + ITP(3-) <=> H(+) + diphosphate(3-) + IMP(2-)  (intracellular)
   Genes: BbiDN127_0245

21. Xanthosine-5'-phosphate:L-glutamine amido-ligase (AMP-forming) (MNXR32727_i), EC 6.3.4.1, 6.3.5.2
   H2O + 5'-xanthylate(2-) + ATP + L-glutamine zwitterion <=> 2 H(+) + diphosphate(3-) + GMP(3-) + AMP + L-glutamate  (intracellular)
   Genes: BbiDN127_B0018

22. GTP diphosphohydrolase (diphosphate-forming) (MNXR3897_i), EC 3.5.4.25, 3.6.1.19, 3.6.1.55, 3.6.1.8, 3.6.1.9
   H2O + GTP <=> H(+) + diphosphate(3-) + GMP(3-)  (intracellular)
   Genes: BbiDN127_0245

23. GMP:diphosphate 5-phospho-alpha-D-ribosyltransferase (MNXR55611_i), EC 2.4.2.22, 2.4.2.7, 2.4.2.8
   guanine + 5-phosphoribosyl diphosphate <=> diphosphate(3-) + GMP(3-)  (intracellular)
   Genes: BbiDN127_0792

24. XTP pyrophosphohydrolase (MNXR3896_i), EC 3.6.1.-, 3.6.1.19
   H(+) + diphosphate(3-) + 5'-xanthylate(2-) <=> XTP(3-) + H2O  (intracellular)
   Genes: BbiDN127_0245

25. 2'-Deoxyinosine-5'-triphosphate pyrophosphohydrolase (MNXR55792_i), EC 3.6.1.-, 3.6.1.19
   dITP + H2O <=> H(+) + diphosphate(3-) + dIMP  (intracellular)
   Genes: BbiDN127_0245

26. GTP diphosphate-lyase (cyclizing; 3',5'-cyclic-GMP-forming) (MNXR2843_i), EC 4.6.1.1, 4.6.1.2
   diphosphate(3-) + 3',5'-cyclic GMP(1-) <=> GTP  (intracellular)
   Genes: BbiDN127_0735

27. 1-(5'-Phosphoribosyl)-5-amino-4-imidazolecarboxamide:pyrophosphate phosphoribosyltransferase (MNXR54985_i), EC 2.4.2.7
   5-phosphoribosyl diphosphate + 5-amino-4-imidazolecarboxyamide <=> diphosphate(3-) + 5-amino-1-(5-phospho-D-ribosyl)imidazole-4-carboxamide(2-)  (intracellular)
   Genes: BbiDN127_0792

28. ATP:GDP phosphotransferase (MNXR55757_i), EC 2.7.4.6, 2.7.4.8
   H(+) + GTP + ADP <=> ATP + GDP(2-)  (intracellular)
   Genes: BbiDN127_0469 or BbiDN127_0345

29. ATP:D-ribose-5-phosphate diphosphotransferase (MNXR55861_i), EC 2.7.6.1
   H(+) + AMP + 5-phosphoribosyl diphosphate <=> ATP + D-ribose 5-phosphate  (intracellular)
   Genes: BbiDN127_0546

30. ATP:ADP phosphatransferase (MNXR883_i), EC 2.4.2.12, 2.7.4.6, 3.6.4.10
   ATP + ADP <=> ATP + ADP  (intracellular)
   Genes: BbiDN127_0469 or BbiDN127_0345

31. ATP:AMP phosphotransferase (MNXR479_i), EC 2.7.4.3
   AMP + ATP <=> 2 ADP  (intracellular)
   Genes: BbiDN127_0413

32. ATP:IDP phosphotransferase (MNXR55766_i), EC 2.7.4.6
   H(+) + ATP + IDP <=> ITP(3-) + ADP  (intracellular)
   Genes: BbiDN127_0469

33. ATP:GTP 3'-diphosphotransferase (MNXR55610_i), EC 2.7.6.5
   H(+) + AMP + guanosine 3'-diphosphate 5'-triphosphate <=> ATP + GTP  (intracellular)
   Genes: BbiDN127_0194

34. ATP:dIDP phosphotransferase (MNXR55758_i), EC 2.7.4.6
   dIDP + ATP <=> dITP + ADP  (intracellular)
   Genes: BbiDN127_0469

35. ATP phosphohydrolase (MNXR892_i), EC 3.6.3.6
   H2O + ATP <=> H(+) + ADP + phosphate  (intracellular)
   Genes: BbiDN127_0089 or BbiDN127_0090 or BbiDN127_0091 or BbiDN127_0092 or BbiDN127_0093 or BbiDN127_0095

Genes: BbiDN127_0345, BbiDN127_0469, BbiDN127_0546, BbiDN127_0821, BbiDN127_0735, BbiDN127_0384, BbiDN127_0385, BbiDN127_0507, BbiDN127_0440, BbiDN127_0457, BbiDN127_0467, BbiDN127_0550, BbiDN127_0582, BbiDN127_0779, BbiDN127_0413, BbiDN127_0792, BbiDN127_AA0020, BbiDN127_B0017, BbiDN127_B0018, BbiDN127_0194, BbiDN127_0245, BbiDN127_0089, BbiDN127_0090, BbiDN127_0091, BbiDN127_0092, BbiDN127_0093, BbiDN127_0095